ecModel (SysBioChalmers/EnzymeConstrained_humanModels): Vitamin B12 metabolism
Organism: Homo sapiens
14 reactions and 2 genes.

- 2 aquacob(III)alamin + NADH → 2 cob(II)alamin + H+ + 2 H2O + NAD+ in the cytosol. HMR_8613, no gene assigned.
- cob(II)alamin + SAM → SAH + Methylcobalamin in the cytosol. Methionine Synthase (EC 2.1.1.13), no gene assigned.
- cob(II)alamin + NADH → pmet_HMR_8615 in the mitochondria. (arm), encoded by MMAB or ENSG00000151611.
- pmet_HMR_8615 [mitochondria] + 0.0073099 prot_Q96EY8 [extracellular] → cob(I)alamin [mitochondria] + H+ [mitochondria] + NAD+ [mitochondria]. (No1), encoded by MMAB.
- ATP + cob(I)alamin + H+ → pmet_HMR_8616 in the mitochondria. (arm), encoded by MMAB or ENSG00000151611.
- 9.3339e-07 prot_Q96EY8 [extracellular] + pmet_HMR_8616 [mitochondria] → cobamide-coenzyme [mitochondria] + triphosphate [mitochondria]. (No1), encoded by MMAB.
- cobamide-coenzyme + triphosphate → pmet_HMR_8616_REV in the mitochondria. (reversible) (arm), encoded by MMAB or ENSG00000151611.
- 9.3339e-07 prot_Q96EY8 [extracellular] + pmet_HMR_8616_REV [mitochondria] → ATP [mitochondria] + cob(I)alamin [mitochondria] + H+ [mitochondria]. (reversible) (No1), encoded by MMAB.
- cob(I)alamin + H+ + NAD+ → pmet_HMR_8615_REV in the mitochondria. (reversible) (arm), encoded by MMAB or ENSG00000151611.
- 9.3339e-07 prot_Q96EY8 [extracellular] + pmet_HMR_8615_REV [mitochondria] → cob(II)alamin [mitochondria] + NADH [mitochondria]. (reversible) (No1), encoded by MMAB.
- 1.6633 prot_Q8IVH4 [extracellular] + pmet_HMR_8615_REV [mitochondria] → cob(II)alamin [mitochondria] + NADH [mitochondria]. (reversible) (No2), encoded by ENSG00000151611.
- 2.1204e-06 prot_Q8IVH4 [extracellular] + pmet_HMR_8616_REV [mitochondria] → ATP [mitochondria] + cob(I)alamin [mitochondria] + H+ [mitochondria]. (reversible) (No2), encoded by ENSG00000151611.
- 2.1368e-06 prot_Q8IVH4 [extracellular] + pmet_HMR_8616 [mitochondria] → cobamide-coenzyme [mitochondria] + triphosphate [mitochondria]. (No2), encoded by ENSG00000151611.
- pmet_HMR_8615 [mitochondria] + 0.23742 prot_Q8IVH4 [extracellular] → cob(I)alamin [mitochondria] + H+ [mitochondria] + NAD+ [mitochondria]. (No2), encoded by ENSG00000151611.